Citrate cycle (TCA cycle) in Agrilactobacillus composti DSM 18527 = JCM 14202
Subsystem of Lactobacillus composti DSM 18527 = JCM 14202 (Tjmoutinho/Lactobacillus), a genome-scale metabolic model of Agrilactobacillus composti DSM 18527 = JCM 14202. It holds 6 reactions and 5 genes.
The model file names no subsystems; reactions are grouped by the subsystem or pathway that their identifiers have in BiGG, VMH, KEGG or MetaCyc, so a group may be only a fragment of its pathway.

1. (S)-malate hydro-lyase (fumarate-forming) (rxn00799_c), EC 4.2.1.2
   L-Malate <-> H2O + Fumarate  (cytosol)
   Genes: 1423734_._3_._peg_._1955

2. Isocitrate:NADP+ oxidoreductase (decarboxylating) (rxn01387_c), EC 1.1.1.42
   NADP + Isocitrate <-> NADPH + H+ + Oxalosuccinate  (cytosol)
   Genes: 1423734_._3_._peg_._2427

3. oxalosuccinate carboxy-lyase (2-oxoglutarate-forming) (rxn00199_c), EC 1.1.1.42, 4.1.1.-
   H+ + Oxalosuccinate -> CO2 + 2-Oxoglutarate  (cytosol)
   Genes: 1423734_._3_._peg_._2427

4. isocitrate hydro-lyase (cis-aconitate-forming) (rxn01388_c), EC 4.2.1.3
   Isocitrate <-> H2O + cis-Aconitate  (cytosol)
   Genes: 1423734_._3_._peg_._2428

5. citrate hydro-lyase (cis-aconitate-forming) (rxn00974_c), EC 4.2.1.3, 4.2.1.4
   Citrate <-> H2O + cis-Aconitate  (cytosol)
   Genes: 1423734_._3_._peg_._2428

6. acetyl-CoA:oxaloacetate C-acetyltransferase (thioester-hydrolysing) (rxn00256_c), EC 2.3.3.1, 2.3.3.16, 2.3.3.3
   H2O + Acetyl-CoA + Oxaloacetate -> CoA + H+ + Citrate  (cytosol)
   Genes: 1423734_._3_._peg_._2938 or 1423734_._3_._peg_._3379